SRR22360817_bin.3 (ParkinsonLab/Chicken_microbiome): L-lysine biosynthesis III
Organism: an organism or community that the file does not name
3 reactions and 2 genes.
The model file names no subsystems; reactions are grouped by the subsystem or pathway that their identifiers have in BiGG, VMH, KEGG or MetaCyc, so a group may be only a fragment of its pathway.

reaction | equation | compartment | EC | gene rule | PMID
L-Aspartate-4-semialdehyde hydro-lyase (adding pyruvate and cyclizing) | Pyruvate + L-Aspartate4-semialdehyde -> H2O + H+ + (2S,4S)-4-Hydroxy-2,3,4,5-tetrahydrodipicolinate | cytosol | 4.3.3.7, 4.2.1.52 | k141_39894_1336_485 | -
2,3,4,5-Tetrahydrodipicolinate:NAD+ oxidoreductase | H+ + NADH + (2S,4S)-4-Hydroxy-2,3,4,5-tetrahydrodipicolinate -> H2O + NAD + tetrahydrodipicolinate | cytosol | 1.17.1.8, 1.3.1.26 | k141_108279_4117_3056 | -
2,3,4,5-Tetrahydrodipicolinate:NADP+ oxidoreductase | H+ + NADPH + (2S,4S)-4-Hydroxy-2,3,4,5-tetrahydrodipicolinate -> H2O + NADP + tetrahydrodipicolinate | cytosol | 1.17.1.8, 1.3.1.26 | k141_108279_4117_3056 | -